A KEGG organism pathway
Organism: Rhodococcus sp. M8 (Prokaryotes > Bacteria > Actinomycetota > Rhodococcus)
Projected from a reference pathway through KEGG orthologs, so not all of it need apply to this organism.
Only part of this genome's gene assignments is listed here.

Interactions and regulation (reference wiring, genes placed by orthology)
  Key: -> activation, -| inhibition, => induced expression, =| repressed expression, --- binding, -+- dissociation, ..> indirect effect, -/- lost interaction, ... state change.
  Sulfate/Thiosulfate is linked to cysT (relation type not given)
  Orthophosphate is linked to the complex of pstC + pstS (relation type not given)
  Orthophosphoric monoester is linked to the complex of phnC + phnE (relation type not given)
  Molybdate is linked to modA (relation type not given)
  Maltose/Maltodextrin is linked to ugpC (relation type not given)
  Galactose oligosaccharide/Cyclomaltodextrin/Maltodextrin is linked to ugpC (relation type not given)
  Melibiose/Raffinose/Isomaltotriose is linked to ugpC (relation type not given)
  Mannitol/D-Sorbitol is linked to the complex of ugpC + ISO16_25550 [smoG] (relation type not given)
  D-Methionine is linked to ISO16_16470 [metI] (relation type not given)
  Urea is linked to the complex of urtE + urtD + urtC + urtB + ISO16_20115 [urtA] (relation type not given)
  Sucrose/Maltose/alpha,alpha-Trehalose is linked to ugpC (relation type not given)
  Cellobiose is linked to ugpC (relation type not given)
  alpha-1,5-L-Arabinobiose/alpha-1,5-L-Arabinotriose/alpha-1,5-L-Arabinotetraose is linked to ugpC (relation type not given)
  Chitobiose is linked to ugpC (relation type not given)
  Phospholipid is linked to the complex of ISO16_08680 [mlaF] + ISO16_08670 [mlaE] (relation type not given)
  Coelichelin/Fe-enterobactin is linked to ISO16_03680 [fepD] (relation type not given)
  D-Glucose/D-Mannose is linked to ugpC (relation type not given)
  Cobalt ion is linked to the complex of cbiQ + ISO16_27945 [cbiO] (relation type not given)
  Nickel is linked to the complex of cbiQ + ISO16_27945 [cbiO] (relation type not given)
  sn-Glycerol 3-phosphate is linked to the complex of ugpC + ISO16_13255 [ugpE] (relation type not given)

Genes
  ISO16_27945: ATP-binding cassette domain-containing protein [K02006]
  cbiQ (ISO16_20295): cobalt/nickel transport system permease protein [K02008]
  cbiQ (ISO16_27950): cobalt/nickel transport system permease protein [K02008]
  modA (ISO16_17175): molybdate transport system substrate-binding protein [K02020]
  pstC (ISO16_22710): phosphate transport system permease protein [K02037]
  pstS (ISO16_22705): phosphate transport system substrate-binding protein [K02040]
  phnC (ISO16_24365): phosphonate transport system ATP-binding protein [K02041; EC 7.3.2.2]
  phnE (ISO16_24370): phosphonate transport system permease protein [K02042]
  cysT (ISO16_16300): sulfate/thiosulfate transport system permease protein [K02046]
  ISO16_08680: ABC transporter ATP-binding protein [K02065]
  ISO16_08670: ABC transporter permease [K02066]
  ISO16_16470: ABC transporter permease [K02072]
  ISO16_13255: carbohydrate ABC transporter permease [K05815]
  ugpC (ISO16_13245): sn-glycerol 3-phosphate transport system ATP-binding protein [K05816; EC 7.6.2.10]
  ftsE (ISO16_06540): cell division transport system ATP-binding protein [K09812]
  ugpC (ISO16_03525): multiple sugar transport system ATP-binding protein [K10112; EC 7.5.2.-]
  ugpC (ISO16_16670): multiple sugar transport system ATP-binding protein [K10112; EC 7.5.2.-]
  ugpC (ISO16_25545): multiple sugar transport system ATP-binding protein [K10112; EC 7.5.2.-]
  ugpC (ISO16_26040): multiple sugar transport system ATP-binding protein [K10112; EC 7.5.2.-]
  ISO16_25550: carbohydrate ABC transporter permease [K10229]
  ISO16_20115: substrate-binding domain-containing protein [K11959]
  urtB (ISO16_09530): urea transport system permease protein [K11960]
  urtC (ISO16_09535): urea transport system permease protein [K11961]
  urtD (ISO16_09540): urea transport system ATP-binding protein [K11962]
  urtE (ISO16_09545): urea transport system ATP-binding protein [K11963]
  cydC (ISO16_22655): ATP-binding cassette, subfamily C, bacterial CydC [K16012]
  cydD (ISO16_22650): ATP-binding cassette, subfamily C, bacterial CydD [K16013]
  ISO16_05870: extracellular solute-binding protein [K23163]
  ISO16_03680: iron ABC transporter permease [K23186]

This pathway is ABC transporters - Rhodococcus sp. M8.
KEGG pathway rhmm02010
Class: Environmental Information Processing > Membrane transport
